Carbon fixation pathways in prokaryotes in Intrasporangium chromatireducens Q5-1
Subsystem of 584657.9 (emmamglass/ProbioticsAndWomensHealth), a genome-scale metabolic model of Intrasporangium chromatireducens Q5-1. It holds 3 reactions and 10 genes.
The model file names no subsystems; reactions are grouped by the subsystem or pathway that their identifiers have in BiGG, VMH, KEGG or MetaCyc, so a group may be only a fragment of its pathway.
The model names genes by KEGG entries, such as bsol:FSW04_20500. These are probably homologs, not this organism's own genes.

- NADP + Propionyl-CoA ⇌ NADPH + H+ + Acrylyl-CoA in the cytosol. Propanoyl-Coa:Nadp+ 2-Oxidoreductase, Nucleus (EC 1.3.1.-, 1.3.1.84), encoded by bsol:FSW04_20500 or niy:FQ775_13560 or doe:DENOEST_2465 or pfs:PFLU_2204.
- Mesaconyl-CoA ⇌ (E)-3-carboxybut-2-enoyl-CoA in the cytosol. Mesaconyl-Coa C1,C4-Coa-Mutase (EC 2.8.3.-, 5.4.1.3), encoded by now:GBF35_13590 or aef:GEV26_00915.
- (E)-3-carboxybut-2-enoyl-CoA + H2O ⇌ L-Citramalyl-CoA in the cytosol. (3S)-citramalyl-CoA hydro-lyase (mesaconyl-C4-CoA-forming) (EC 4.2.1.153), encoded by amyc:CU254_18705 or mmm:W7S_08350 or nno:NONO_c28430 or nno:NONO_c33480.

Genes: amyc:CU254_18705, mmm:W7S_08350, nno:NONO_c28430, nno:NONO_c33480, bsol:FSW04_20500, niy:FQ775_13560, doe:DENOEST_2465, pfs:PFLU_2204, now:GBF35_13590, aef:GEV26_00915